525283.9 (emmamglass/PATHGENN): Terpenoid backbone biosynthesis
Organism: Fusobacterium nucleatum subsp. nucleatum ATCC 23726
11 reactions and 10 genes.
The model file names no subsystems; reactions are grouped by the subsystem or pathway that their identifiers have in BiGG, VMH, KEGG or MetaCyc, so a group may be only a fragment of its pathway.
Identifiers like fnu:FN0478 are KEGG genes, often of other species, which seem to stand in for this genome's matching genes.

1. (E)-4-hydroxy-3-methylbut-2-en-1-yl-diphosphate:oxidized ferredoxin (rxn32619_c), EC 1.17.7.1
   2-C-methyl-D-erythritol2-4-cyclodiphosphate + 2 Reducedferredoxin + 2 H+ ⇌ 1-Hydroxy-2-methyl-2-butenyl 4-diphosphate + 2 Oxidizedferredoxin + H2O  (cytosol)
   Genes: fnu:FN0478

2. (E)-4-hydroxy-3-methylbut-2-en-1-yl diphosphate reductase (rxn26481_c), EC 1.17.1.2
   NADH + H+ + 1-Hydroxy-2-methyl-2-butenyl 4-diphosphate → DMAPP + H2O + NAD  (cytosol)
   Genes: fus:HMPREF0409_02068

3. (2E,6E)-farnesyl diphosphate synthetase (rxn38135_c), EC 2.5.1.1
   Isopentenyldiphosphate + DMAPP → PPi + H+ + Geranyldiphosphate  (cytosol)
   Genes: fnu:FN1327

4. (2E,6E)-farnesyl diphosphate synthase (rxn38104_c), EC 2.5.1.10
   Geranyldiphosphate + Isopentenyldiphosphate → PPi + H+ + Farnesyldiphosphate  (cytosol)
   Genes: fnu:FN1327

5. Heppp Synthase (rxn29019_c), EC 2.5.1.30
   4 Isopentenyldiphosphate + Farnesyldiphosphate → all-trans-Heptaprenyl diphosphate + 4 PPi + 4 H+  (cytosol)
   Genes: fnu:FN0367 or sth:STH903 or fnu:FN1541

6. Trans,Trans-Farnesyl-Diphosphate:Isopentenyl-Diphosphate Farnesyltranstransferase (rxn38099_c), EC 2.5.1.29
   Isopentenyldiphosphate + Farnesyldiphosphate → PPi + H+ + Geranylgeranyl diphosphate  (cytosol)
   Genes: fnu:FN1327

7. (E)-4-hydroxy-3-methylbut-2-en-1-yl diphosphate reductase (rxn19956_c), EC 1.17.1.2
   NADPH + H+ + 1-Hydroxy-2-methyl-2-butenyl 4-diphosphate → H2O + NADP + Isopentenyldiphosphate  (cytosol)
   Genes: fus:HMPREF0409_02068

8. Di-Trans,Poly-Cis-Decaprenyl-Diphosphate:Isopentenyl-Diphosphate (rxn32376_c), EC 2.5.1.31
   trans,trans,cis-Geranylgeranyl diphosphate + 7 Isopentenyldiphosphate → 7 PPi + 7 H+ + Bactoprenyl diphosphate  (cytosol)
   Genes: fnu:FN1326

9. 2-C-methyl-D-erythritol 2,4-cyclodiphosphate synthase (rxn28646_c), EC 4.6.1.12
   CMP + 2-C-methyl-D-erythritol2-4-cyclodiphosphate → 2-phospho-4--cytidine5-diphospho-2-C-methyl-D-erythritol  (cytosol)
   Genes: fus:HMPREF0409_02076

10. Cdp-Me Kinase (rxn27525_c), EC 2.7.1.148
   4--cytidine5-diphospho-2-C-methyl-D-erythritol + ATP ⇌ ADP + H+ + 2-phospho-4--cytidine5-diphospho-2-C-methyl-D-erythritol  (cytosol)
   Genes: fnu:FN0021

11. 1-Deoxy-D-xylulose-5-phosphate isomeroreductase (rxn19646_c), EC 1.1.1.267
   2-C-methyl-D-erythritol4-phosphate + NADP ⇌ 1-deoxy-D-xylulose5-phosphate + NADPH + H+  (cytosol)
   Genes: fnu:FN1324